One subsystem of Path2Models BMID000000141609, a genome-scale metabolic model of Rhizobium loti (strain MAFF303099): 4 reactions and 10 genes.
The model assigns no subsystems; reactions are grouped by the KEGG pathway of their KEGG reaction, so a group may be only a fragment of its pathway. Arrows are two-way because the pipeline did not curate directions.

- H(+) + dTDP-4-dehydro-6-deoxy-L-mannose(2-) + NADPH ⇌ NADP(+) + dTDP-6-deoxy-beta-L-mannose in the intracellular. dTDP-6-deoxy-L-talose:NADP+ 4-oxidoreductase (EC 1.1.1.133, 1.1.1.134), encoded by mlr7553 or MetaCyc_GJ9L_5996_MONOMER.
- dTDP-4-dehydro-6-deoxy-L-mannose(2-) ⇌ dTDP-4-dehydro-6-deoxy-alpha-D-glucose in the intracellular. dTDP-4-dehydro-6-deoxy-D-glucose 3,5-epimerase (EC 5.1.3.13), encoded by mlr7551 or MetaCyc_GJ9L_5994_MONOMER.
- H2O + dTDP-4-dehydro-6-deoxy-alpha-D-glucose ⇌ dTDP-alpha-D-glucose in the intracellular. dTDPglucose 4,6-hydro-lyase (EC 4.2.1.46), encoded by mll7879 or mlr7552 or MetaCyc_GJ9L_5995_MONOMER or MetaCyc_GJ9L_6258_MONOMER.
- H(+) + diphosphate(3-) + dTDP-alpha-D-glucose ⇌ H(+) + dTTP(3-) + alpha-D-glucose 1-phosphate(2-) in the intracellular. dTTP:alpha-D-glucose-1-phosphate thymidylyltransferase (EC 2.7.7.24, 2.7.7.33), encoded by mlr7550 or MetaCyc_GJ9L_5993_MONOMER.

Subsystem: Polyketide sugar unit biosynthesis